# Microbial metabolism in diverse environments - Herbaspirillum seropedicae Z67 (part 3 of 3)
KEGG pathway hsz01120
Organism: Herbaspirillum seropedicae Z67 (Prokaryotes > Bacteria > Betaproteobacteria > Herbaspirillum)
Genes are placed on KEGG's reference pathway by orthology. The organism may not use every step.

## Further reactions
- 5-Deoxy-D-glucuronate <=> 2-Deoxy-5-keto-D-gluconic acid (R08503, EC 5.3.1.30). Catalysed by 5-deoxy-glucuronate isomerase: ACP92_12135.
- 2-Deoxy-5-keto-D-gluconic acid <=> 2-Deoxy-5-keto-D-gluconic acid 6-phosphate. 2-Deoxy-5-keto-D-gluconic acid + ATP <=> 2-Deoxy-5-keto-D-gluconic acid 6-phosphate + ADP (R05661, EC 2.7.1.92). Catalysed by 5-dehydro-2-deoxygluconokinase: ACP92_12120.
- Pyridoxamine <=> Pyridoxal. Pyridoxamine + H2O + Oxygen <=> Pyridoxal + Ammonia + Hydrogen peroxide (R01710, EC 1.4.3.5). Catalysed by pyridoxamine 5'-phosphate oxidase: ACP92_03405.
- Pyridoxine <=> Pyridoxal. Pyridoxine + Oxygen <=> Pyridoxal + Hydrogen peroxide (R01711, EC 1.4.3.5). Catalysed by pyridoxamine 5'-phosphate oxidase: ACP92_03405.
- L-Homoserine <=> O-Phospho-L-homoserine. ATP + L-Homoserine <=> ADP + O-Phospho-L-homoserine (R01771, EC 2.7.1.39). Catalysed by homoserine kinase type II: ACP92_02240.
- O-Phospho-L-homoserine <=> L-Threonine. O-Phospho-L-homoserine + H2O <=> L-Threonine + Orthophosphate (R01466, EC 4.2.3.1). Catalysed by threonine synthase: ACP92_10460.
- L-Homoserine <=> L-Aspartate 4-semialdehyde. L-Homoserine + NAD+ <=> L-Aspartate 4-semialdehyde + NADH + H+ (R01773, EC 1.1.1.3). Catalysed by homoserine dehydrogenase: ACP92_10450.
- L-Homoserine <=> L-Aspartate 4-semialdehyde. L-Homoserine + NADP+ <=> L-Aspartate 4-semialdehyde + NADPH + H+ (R01775, EC 1.1.1.3). Catalysed by homoserine dehydrogenase: ACP92_10450.
- L-Homoserine <=> O-Succinyl-L-homoserine. Succinyl-CoA + L-Homoserine <=> CoA + O-Succinyl-L-homoserine (R01777, EC 2.3.1.46). Catalysed by homoserine O-acetyltransferase/O-succinyltransferase: metX (ACP92_00450), ACP92_05350.
- L-Rhamnose <=> L-Rhamnulose (R02437, EC 5.3.1.14). Catalysed by L-rhamnose isomerase / sugar isomerase: ACP92_22220.
- 2-Dehydro-3-deoxy-L-rhamnonate <=> 2,4-Diketo-3-deoxy-L-fuconate. 2-Dehydro-3-deoxy-L-rhamnonate + NAD+ <=> 2,4-Diketo-3-deoxy-L-fuconate + NADH + H+ (R11339, EC 1.1.1.401). Catalysed by 2-dehydro-3-deoxy-L-rhamnonate dehydrogenase (NAD+): ACP92_02925, ACP92_06345.
- epsilon-Caprolactone <=> 6-Hydroxyhexanoic acid. epsilon-Caprolactone + H2O <=> 6-Hydroxyhexanoic acid (R03751, EC 3.1.1.17). Catalysed by gluconolactonase: ACP92_20070, ACP92_22245.
- 4-Hydroxyphenylacetate <=> 3,4-Dihydroxyphenylacetate. 4-Hydroxyphenylacetate + Oxygen + NADH + H+ <=> 3,4-Dihydroxyphenylacetate + NAD+ + H2O (R02698, EC 1.14.14.9). Catalysed by flavin reductase (NADH): ACP92_06700, ACP92_07435.
- N-Succinyl-LL-2,6-diaminoheptanedioate <=> LL-2,6-Diaminoheptanedioate. N-Succinyl-LL-2,6-diaminoheptanedioate + H2O <=> Succinate + LL-2,6-Diaminoheptanedioate (R02734, EC 3.5.1.18). Catalysed by succinyl-diaminopimelate desuccinylase: ACP92_10780, ACP92_23705.
- LL-2,6-Diaminoheptanedioate <=> meso-2,6-Diaminoheptanedioate (R02735, EC 5.1.1.7). Catalysed by diaminopimelate epimerase: ACP92_21435.
- meso-2,6-Diaminoheptanedioate <=> L-Lysine. meso-2,6-Diaminoheptanedioate <=> L-Lysine + CO2 (R00451, EC 4.1.1.20). Catalysed by diaminopimelate decarboxylase: ACP92_00950, ACP92_13675.
- Vanillate <=> 3,4-Dihydroxybenzoate. Vanillate + Oxygen + NADH + H+ <=> 3,4-Dihydroxybenzoate + NAD+ + H2O + Formaldehyde (R05274, EC 1.14.13.82). Catalysed by vanillate monooxygenase: ACP92_19930; vanillate monooxygenase ferredoxin subunit: ACP92_19925.
- L-Fuculose <=> L-Fuculose 1-phosphate. ATP + L-Fuculose <=> ADP + L-Fuculose 1-phosphate (R03241, EC 2.7.1.51). Catalysed by L-fuculokinase: ACP92_22180.
- 2-Carboxy-2,5-dihydro-5-oxofuran-2-acetate <=> 3-Carboxy-cis,cis-muconate (R03307, EC 5.5.1.2). Catalysed by 3-carboxy-cis,cis-muconate cycloisomerase: ACP92_19910.
- 2-Carboxy-2,5-dihydro-5-oxofuran-2-acetate <=> 2-Oxo-2,3-dihydrofuran-5-acetate. 2-Carboxy-2,5-dihydro-5-oxofuran-2-acetate <=> 2-Oxo-2,3-dihydrofuran-5-acetate + CO2 (R03470, EC 4.1.1.44). Catalysed by 4-carboxymuconolactone decarboxylase: ACP92_11610, ACP92_17550.
- 3-Hydroxy-3-(4-methylpent-3-en-1-yl)glutaryl-CoA <=> 7-Methyl-3-oxo-6-octenoyl-CoA. 3-Hydroxy-3-(4-methylpent-3-en-1-yl)glutaryl-CoA <=> 7-Methyl-3-oxo-6-octenoyl-CoA + Acetate (R08090, EC 4.1.3.4). Catalysed by hydroxymethylglutaryl-CoA lyase: ACP92_23455.
- 7-Methyl-3-oxo-6-octenoyl-CoA <=> 5-Methylhex-4-enoyl-CoA + Acetyl-CoA. 7-Methyl-3-oxo-6-octenoyl-CoA + CoA <=> 5-Methylhex-4-enoyl-CoA + Acetyl-CoA (R08091, EC 2.3.1.16). Catalysed by acetyl-CoA acyltransferase: ACP92_01265.
- (2E)-5-Methylhexa-2,4-dienoyl-CoA <=> 3-Hydroxy-5-methylhex-4-enoyl-CoA. (2E)-5-Methylhexa-2,4-dienoyl-CoA + H2O <=> 3-Hydroxy-5-methylhex-4-enoyl-CoA (R08093, EC 4.2.1.17). Catalysed by enoyl-CoA hydratase: ACP92_19385, ACP92_20645.
- 5-Methyl-3-oxo-4-hexenoyl-CoA <=> 3-Methylcrotonyl-CoA. 5-Methyl-3-oxo-4-hexenoyl-CoA + CoA <=> 3-Methylcrotonyl-CoA + Acetyl-CoA (R08095, EC 2.3.1.16). Catalysed by acetyl-CoA acyltransferase: ACP92_01265.
- (S)-4-Hydroxymandelate <=> 4-Hydroxyphenylglyoxylate. (S)-4-Hydroxymandelate + Acceptor <=> 4-Hydroxyphenylglyoxylate + Reduced acceptor (R04160, EC 1.1.99.31). Catalysed by (S)-mandelate dehydrogenase: ACP92_01205.
- 4-Hydroxyphenylglyoxylate <=> 4-Hydroxybenzaldehyde. 4-Hydroxyphenylglyoxylate <=> 4-Hydroxybenzaldehyde + CO2 (R02672, EC 4.1.1.7). Catalysed by benzoylformate decarboxylase: ACP92_05765.
- 2-Chloromaleylacetate <=> 2-Maleylacetate. 2-Chloromaleylacetate + NADH <=> 2-Maleylacetate + NAD+ + Cl- (R05355, EC 1.3.1.32). Catalysed by maleylacetate reductase: ACP92_18550.
- O-Phospho-L-serine <=> 3-Phosphonooxypyruvate. O-Phospho-L-serine + 2-Oxoglutarate <=> 3-Phosphonooxypyruvate + L-Glutamate (R04173, EC 2.6.1.52). Catalysed by phosphoserine aminotransferase: ACP92_18415.
- 2,3,4,5-Tetrahydrodipicolinate <=> (2S,4S)-4-Hydroxy-2,3,4,5-tetrahydrodipicolinate. 2,3,4,5-Tetrahydrodipicolinate + NAD+ + H2O <=> (2S,4S)-4-Hydroxy-2,3,4,5-tetrahydrodipicolinate + NADH + H+ (R04198, EC 1.17.1.8). Catalysed by 4-hydroxy-tetrahydrodipicolinate reductase: ACP92_03030.
- 2,3,4,5-Tetrahydrodipicolinate <=> (2S,4S)-4-Hydroxy-2,3,4,5-tetrahydrodipicolinate. 2,3,4,5-Tetrahydrodipicolinate + NADP+ + H2O <=> (2S,4S)-4-Hydroxy-2,3,4,5-tetrahydrodipicolinate + NADPH + H+ (R04199, EC 1.17.1.8). Catalysed by 4-hydroxy-tetrahydrodipicolinate reductase: ACP92_03030.
- 3-Chloro-cis,cis-muconate <=> Protoanemonin. 3-Chloro-cis,cis-muconate <=> Protoanemonin + Hydrochloric acid + CO2 (R05390, EC 5.5.1.1). Catalysed by muconate cycloisomerase: ACP92_06535, ACP92_18270.
- Protoanemonin <=> cis-Acetylacrylate. Protoanemonin + H2O <=> cis-Acetylacrylate (R05510, EC 3.1.1.45). Catalysed by carboxymethylenebutenolidase: ACP92_02270.
- 2-Bromomaleylacetate <=> 2-Maleylacetate. 2-Bromomaleylacetate + NADH + H+ <=> 2-Maleylacetate + NAD+ + Bromide (R07781, EC 1.3.1.32). Catalysed by maleylacetate reductase: ACP92_18550.
- 2,3,4,5-Tetrahydrodipicolinate <=> N-Succinyl-2-L-amino-6-oxoheptanedioate. Succinyl-CoA + 2,3,4,5-Tetrahydrodipicolinate + H2O <=> CoA + N-Succinyl-2-L-amino-6-oxoheptanedioate (R04365, EC 2.3.1.117). Catalysed by 2,3,4,5-tetrahydropyridine-2,6-dicarboxylate N-succinyltransferase: ACP92_10790.
- N-Succinyl-LL-2,6-diaminoheptanedioate <=> N-Succinyl-2-L-amino-6-oxoheptanedioate. N-Succinyl-LL-2,6-diaminoheptanedioate + 2-Oxoglutarate <=> N-Succinyl-2-L-amino-6-oxoheptanedioate + L-Glutamate (R04475, EC 2.6.1.17). Catalysed by acetylornithine/N-succinyldiaminopimelate aminotransferase: argD (ACP92_16670); N-succinyldiaminopimelate aminotransferase: ACP92_10795.
- cis-4-Carboxymethylenebut-2-en-4-olide <=> 2-Maleylacetate. cis-4-Carboxymethylenebut-2-en-4-olide + H2O <=> 2-Maleylacetate (R03893, EC 3.1.1.45). Catalysed by carboxymethylenebutenolidase: ACP92_02270.
- Chloroacetaldehyde <=> Chloroacetic acid. Chloroacetaldehyde + NAD+ + H2O <=> Chloroacetic acid + NADH + H+ (R05286, EC 1.2.1.3). Catalysed by aldehyde dehydrogenase (NAD+): ACP92_04810, ACP92_05115, ACP92_05705, ACP92_11250.
- Chloroacetic acid <=> Glycolate. Chloroacetic acid + H2O <=> Glycolate + Hydrochloric acid (R05287, EC 3.8.1.2). Catalysed by 2-haloacid dehalogenase: ACP92_05660, ACP92_23210.
- 4-Methylmuconolactone <=> 3-Methyl-cis,cis-hexadienedioate (R05300, EC 5.5.1.1). Catalysed by muconate cycloisomerase: ACP92_06535, ACP92_18270.
- trans-3-Chloro-2-propene-1-ol <=> trans-3-Chloroallyl aldehyde. trans-3-Chloro-2-propene-1-ol + NAD+ <=> trans-3-Chloroallyl aldehyde + NADH + H+ (R05233, EC 1.1.1.1). Catalysed by S-(hydroxymethyl)glutathione dehydrogenase / alcohol dehydrogenase: ACP92_13600; alcohol dehydrogenase, propanol-preferring: ACP92_04830.
- trans-3-Chloroallyl aldehyde <=> trans-3-Chloroacrylic acid. trans-3-Chloroallyl aldehyde + H2O <=> trans-3-Chloroacrylic acid + 2 H+ (R05237, EC 1.2.1.3). Catalysed by aldehyde dehydrogenase (NAD+): ACP92_04810, ACP92_05115, ACP92_05705, ACP92_11250.
- cis-3-Chloro-2-propene-1-ol <=> cis-3-Chloroallyl aldehyde. cis-3-Chloro-2-propene-1-ol + NAD+ <=> cis-3-Chloroallyl aldehyde + NADH + H+ (R05234, EC 1.1.1.1). Catalysed by S-(hydroxymethyl)glutathione dehydrogenase / alcohol dehydrogenase: ACP92_13600; alcohol dehydrogenase, propanol-preferring: ACP92_04830.
- cis-3-Chloroallyl aldehyde <=> cis-3-Chloroacrylic acid. cis-3-Chloroallyl aldehyde + H2O <=> cis-3-Chloroacrylic acid + 2 H+ (R05238, EC 1.2.1.3). Catalysed by aldehyde dehydrogenase (NAD+): ACP92_04810, ACP92_05115, ACP92_05705, ACP92_11250.
- Phenylacetaldehyde <=> Phenylacetic acid. Phenylacetaldehyde + NAD+ + H2O <=> Phenylacetic acid + NADH + H+ (R02536, EC 1.2.1.39). Catalysed by phenylacetaldehyde dehydrogenase: ACP92_19735.
- Benzoylacetyl-CoA <=> Benzoyl-CoA. Benzoylacetyl-CoA + CoA <=> Benzoyl-CoA + Acetyl-CoA (R05506, EC 2.3.1.16). Catalysed by acetyl-CoA acyltransferase: ACP92_01265.
- 3-(3-Hydroxyphenyl)propanoic acid <=> 3-(2,3-Dihydroxyphenyl)propanoate. 3-(3-Hydroxyphenyl)propanoic acid + Oxygen + NADH + H+ <=> 3-(2,3-Dihydroxyphenyl)propanoate + H2O + NAD+ (R06786, EC 1.14.13.127). Catalysed by 3-(3-hydroxy-phenyl)propionate hydroxylase: ACP92_02705, ACP92_07800, ACP92_19680.
- 4-Chlorocatechol <=> 3-Chloro-cis,cis-muconate. 4-Chlorocatechol + Oxygen <=> 3-Chloro-cis,cis-muconate (R04258, EC 1.13.11.1). Catalysed by catechol 1,2-dioxygenase: ACP92_06540, ACP92_18275.
- cis-2-Chloro-4-carboxymethylenebut-2-en-1,4-olide <=> 2-Chloromaleylacetate. cis-2-Chloro-4-carboxymethylenebut-2-en-1,4-olide + H2O <=> 2-Chloromaleylacetate (R05511, EC 3.1.1.45). Catalysed by carboxymethylenebutenolidase: ACP92_02270.
- trans-4-Carboxymethylenebut-2-en-4-olide <=> 2-Maleylacetate. trans-4-Carboxymethylenebut-2-en-4-olide + H2O <=> 2-Maleylacetate (R06838, EC 3.1.1.45). Catalysed by carboxymethylenebutenolidase: ACP92_02270.
- Urea-1-carboxylate <=> CO2. Urea-1-carboxylate + H2O <=> 2 CO2 + 2 Ammonia (R00005, EC 3.5.1.54). Catalysed by allophanate hydrolase: ACP92_07095, ACP92_22320.
- Biuret <=> Urea-1-carboxylate. Biuret + H2O <=> Urea-1-carboxylate + Ammonia (R05563, EC 3.5.1.84). Catalysed by biuret amidohydrolase: ACP92_07065, ACP92_07075.
- Ferulate <=> Feruloyl-CoA. Ferulate + CoA + ATP <=> Feruloyl-CoA + Products of ATP breakdown (R05744, EC 6.2.1.34). Catalysed by trans-feruloyl-CoA synthase: ACP92_20005.
- 2,5-Dichloro-carboxymethylenebut-2-en-4-olide <=> 2,5-Dichloro-4-oxohex-2-enedioate. 2,5-Dichloro-carboxymethylenebut-2-en-4-olide + H2O <=> 2,5-Dichloro-4-oxohex-2-enedioate (R06835, EC 3.1.1.45). Catalysed by carboxymethylenebutenolidase: ACP92_02270.
- 2,5-Dichloro-4-oxohex-2-enedioate <=> 2-Chloro-3-oxoadipate. 2,5-Dichloro-4-oxohex-2-enedioate + 2 NADH + 2 H+ <=> 2-Chloro-3-oxoadipate + Hydrochloric acid + 2 NAD+ (R06848, EC 1.3.1.32). Catalysed by maleylacetate reductase: ACP92_18550.
- 4-Hydroxyphenacyl alcohol <=> 4-Hydroxybenzoate. 4-Hydroxyphenacyl alcohol + Oxygen <=> 4-Hydroxybenzoate + Formate (R01305, EC 1.13.11.41). Catalysed by 2,4'-dihydroxyacetophenone dioxygenase: ACP92_02930.
- 1-Hydroxymethylnaphthalene <=> 1-Naphthaldehyde. 1-Hydroxymethylnaphthalene + NAD+ <=> 1-Naphthaldehyde + NADH + H+ (R06917, EC 1.1.1.1). Catalysed by S-(hydroxymethyl)glutathione dehydrogenase / alcohol dehydrogenase: ACP92_13600; alcohol dehydrogenase, propanol-preferring: ACP92_04830.
- (2-Naphthyl)methanol <=> 2-Naphthaldehyde. (2-Naphthyl)methanol + NAD+ <=> 2-Naphthaldehyde + NADH + H+ (R06927, EC 1.1.1.1). Catalysed by S-(hydroxymethyl)glutathione dehydrogenase / alcohol dehydrogenase: ACP92_13600; alcohol dehydrogenase, propanol-preferring: ACP92_04830.
- Phenylacetonitrile <=> 2-Phenylacetamide. Phenylacetonitrile + H2O <=> 2-Phenylacetamide (R07854, EC 4.2.1.84). Catalysed by nitrile hydratase subunit alpha: ACP92_04665; nitrile hydratase subunit beta: ACP92_04660.
- 2-Phenylacetamide <=> Phenylacetic acid. 2-Phenylacetamide + H2O <=> Phenylacetic acid + Ammonia (R02540, EC 3.5.1.4). Catalysed by amidase: ACP92_00055, ACP92_02850, ACP92_04670, ACP92_06720, amiE, ACP92_15075, ACP92_21850.
- (S)-Mandelate <=> alpha-Oxo-benzeneacetic acid. (S)-Mandelate + FMN <=> alpha-Oxo-benzeneacetic acid + Reduced FMN (R07664, EC 1.1.99.31). Catalysed by (S)-mandelate dehydrogenase: ACP92_01205.
- alpha-Oxo-benzeneacetic acid <=> Benzaldehyde. alpha-Oxo-benzeneacetic acid <=> Benzaldehyde + CO2 (R01764, EC 4.1.1.7). Catalysed by benzoylformate decarboxylase: ACP92_05765.
- Bromoxynil <=> 3,5-Dibromo-4-hydroxybenzamide. Bromoxynil + H2O <=> 3,5-Dibromo-4-hydroxybenzamide (R07780, EC 4.2.1.84). Catalysed by nitrile hydratase subunit alpha: ACP92_04665; nitrile hydratase subunit beta: ACP92_04660.
- Benzonitrile <=> Benzamide. Benzonitrile + H2O <=> Benzamide (R05596, EC 4.2.1.84). Catalysed by nitrile hydratase subunit alpha: ACP92_04665; nitrile hydratase subunit beta: ACP92_04660.
- Benzamide <=> Benzoate. Benzamide + H2O <=> Benzoate + Ammonia (R05590, EC 3.5.1.4). Catalysed by amidase: ACP92_00055, ACP92_02850, ACP92_04670, ACP92_06720, amiE, ACP92_15075, ACP92_21850.
- Trinitrotoluene <=> 4-Hydroxylamino-2,6-dinitrotoluene. Trinitrotoluene + 2 NADPH + 2 H+ <=> 4-Hydroxylamino-2,6-dinitrotoluene + 2 NADP+ + H2O (R08014, EC 1.-.-.-). Catalysed by nitroreductase / dihydropteridine reductase: ACP92_18795; N-ethylmaleimide reductase: ACP92_15610.
- Trinitrotoluene <=> 4-Hydroxylamino-2,6-dinitrotoluene. Trinitrotoluene + 2 NADH + 2 H+ <=> 4-Hydroxylamino-2,6-dinitrotoluene + 2 NAD+ + H2O (R08017, EC 1.-.-.-). Catalysed by nitroreductase / dihydropteridine reductase: ACP92_18795; N-ethylmaleimide reductase: ACP92_15610.
- Trinitrotoluene <=> 2-Hydroxylamino-4,6-dinitrotoluene. Trinitrotoluene + 2 NADH + 2 H+ <=> 2-Hydroxylamino-4,6-dinitrotoluene + 2 NAD+ + H2O (R08042, EC 1.-.-.-). Catalysed by nitroreductase / dihydropteridine reductase: ACP92_18795; N-ethylmaleimide reductase: ACP92_15610.
- 2-Fluorobenzoate <=> 2-Fluorocyclohexadiene-cis,cis-1,2-diol-1-carboxylate. 2-Fluorobenzoate + NADH + H+ + Oxygen <=> 2-Fluorocyclohexadiene-cis,cis-1,2-diol-1-carboxylate + NAD+ (R08100, EC 1.14.12.10). Catalysed by benzoate/toluate 1,2-dioxygenase subunit alpha: ACP92_06545; benzoate/toluate 1,2-dioxygenase subunit beta: ACP92_06550; benzoate/toluate 1,2-dioxygenase reductase component: ACP92_06555.
- 2-Fluorobenzoate <=> 6-Fluorocyclohexadiene-cis,cis-1,2-diol-1-carboxylate. 2-Fluorobenzoate + NADH + H+ + Oxygen <=> 6-Fluorocyclohexadiene-cis,cis-1,2-diol-1-carboxylate + NAD+ (R08101, EC 1.14.12.10). Catalysed by benzoate/toluate 1,2-dioxygenase subunit alpha: ACP92_06545; benzoate/toluate 1,2-dioxygenase subunit beta: ACP92_06550; benzoate/toluate 1,2-dioxygenase reductase component: ACP92_06555.
- 3-Fluorocatechol <=> 2-Fluoro-cis,cis-muconate. 3-Fluorocatechol + Oxygen <=> 2-Fluoro-cis,cis-muconate (R08114, EC 1.13.11.1). Catalysed by catechol 1,2-dioxygenase: ACP92_06540, ACP92_18275.
- 5-Fluoromuconolactone <=> 2-Maleylacetate. 5-Fluoromuconolactone + H2O <=> 2-Maleylacetate + Hydrofluoric acid (R08120, EC 3.1.1.45). Catalysed by carboxymethylenebutenolidase: ACP92_02270.
- 4-Fluorocatechol <=> 3-Fluoro-cis,cis-muconate. 4-Fluorocatechol + Oxygen <=> 3-Fluoro-cis,cis-muconate (R08115, EC 1.13.11.1). Catalysed by catechol 1,2-dioxygenase: ACP92_06540, ACP92_18275.
- 3-Fluoro-cis,cis-muconate <=> 4-Fluoromuconolactone (R08116, EC 5.5.1.1). Catalysed by muconate cycloisomerase: ACP92_06535, ACP92_18270.
- 4-Fluoromuconolactone <=> 2-Maleylacetate. 4-Fluoromuconolactone + H2O <=> 2-Maleylacetate + Hydrofluoric acid (R08121, EC 3.1.1.45). Catalysed by carboxymethylenebutenolidase: ACP92_02270.
- 3-Fluorobenzoate <=> 3-Fluorocyclohexadiene-cis,cis-1,2-diol-1-carboxylate. 3-Fluorobenzoate + NADH + Oxygen + H+ <=> 3-Fluorocyclohexadiene-cis,cis-1,2-diol-1-carboxylate + NAD+ (R08108, EC 1.14.12.10). Catalysed by benzoate/toluate 1,2-dioxygenase subunit alpha: ACP92_06545; benzoate/toluate 1,2-dioxygenase subunit beta: ACP92_06550; benzoate/toluate 1,2-dioxygenase reductase component: ACP92_06555.
- 3-Fluorocyclohexadiene-cis,cis-1,2-diol-1-carboxylate <=> 3-Fluorocatechol. 3-Fluorocyclohexadiene-cis,cis-1,2-diol-1-carboxylate + NAD+ <=> 3-Fluorocatechol + NADH + CO2 + H+ (R08111, EC 1.3.1.25). Catalysed by dihydroxycyclohexadiene carboxylate dehydrogenase: benD.
- 3-Fluorobenzoate <=> 5-Fluorocyclohexadiene-cis,cis-1,2-diol-1-carboxylate. 3-Fluorobenzoate + NADH + H+ + Oxygen <=> 5-Fluorocyclohexadiene-cis,cis-1,2-diol-1-carboxylate + NAD+ (R08109, EC 1.14.12.10). Catalysed by benzoate/toluate 1,2-dioxygenase subunit alpha: ACP92_06545; benzoate/toluate 1,2-dioxygenase subunit beta: ACP92_06550; benzoate/toluate 1,2-dioxygenase reductase component: ACP92_06555.
- 5-Fluorocyclohexadiene-cis,cis-1,2-diol-1-carboxylate <=> 4-Fluorocatechol. 5-Fluorocyclohexadiene-cis,cis-1,2-diol-1-carboxylate + NAD+ <=> 4-Fluorocatechol + NADH + CO2 + H+ (R08112, EC 1.3.1.25). Catalysed by dihydroxycyclohexadiene carboxylate dehydrogenase: benD.
- 4-Fluorobenzoate <=> 4-Fluorocyclohexadiene-cis,cis-1,2-diol-1-carboxylate. 4-Fluorobenzoate + NADH + H+ + Oxygen <=> 4-Fluorocyclohexadiene-cis,cis-1,2-diol-1-carboxylate + NAD+ (R08110, EC 1.14.12.10). Catalysed by benzoate/toluate 1,2-dioxygenase subunit alpha: ACP92_06545; benzoate/toluate 1,2-dioxygenase subunit beta: ACP92_06550; benzoate/toluate 1,2-dioxygenase reductase component: ACP92_06555.
- 4-Fluorocyclohexadiene-cis,cis-1,2-diol-1-carboxylate <=> 4-Fluorocatechol. 4-Fluorocyclohexadiene-cis,cis-1,2-diol-1-carboxylate + NAD+ <=> 4-Fluorocatechol + NADH + CO2 + H+ (R08113, EC 1.3.1.25). Catalysed by dihydroxycyclohexadiene carboxylate dehydrogenase: benD.
- L-Fucono-1,5-lactone <=> L-Fuconate. L-Fucono-1,5-lactone + H2O <=> L-Fuconate (R10689, EC 3.1.1.120). Catalysed by L-fucono-1,5-lactonase: ACP92_05265, ACP92_22465.
- L-Fuconate <=> 2-Dehydro-3-deoxy-L-fuconate. L-Fuconate <=> 2-Dehydro-3-deoxy-L-fuconate + H2O (R03688, EC 4.2.1.68). Catalysed by L-fuconate dehydratase: ACP92_05235.
- 2-Dehydro-3-deoxy-L-fuconate <=> 2,4-Diketo-3-deoxy-L-fuconate. 2-Dehydro-3-deoxy-L-fuconate + NAD+ <=> 2,4-Diketo-3-deoxy-L-fuconate + NADH + H+ (R10690, EC 1.1.1.434). Catalysed by 2-dehydro-3-deoxy-L-fuconate 4-dehydrogenase: ACP92_19345.
- Tetrachlorocatechol <=> Tetrachloro-cis,cis-muconate. Tetrachlorocatechol + Oxygen <=> Tetrachloro-cis,cis-muconate (R09134, EC 1.13.11.1). Catalysed by catechol 1,2-dioxygenase: ACP92_06540, ACP92_18275.
- 2,3,5-Trichlorodienelactone <=> 2,3,5-Trichloromaleylacetate. 2,3,5-Trichlorodienelactone + H2O <=> 2,3,5-Trichloromaleylacetate (R09136, EC 3.1.1.45). Catalysed by carboxymethylenebutenolidase: ACP92_02270.
- 2,3,5-Trichloromaleylacetate <=> 2,4-Dichloro-3-oxoadipate. 2,3,5-Trichloromaleylacetate + 2 NADH + 2 H+ <=> 2,4-Dichloro-3-oxoadipate + 2 NAD+ + Hydrochloric acid (R09137, EC 1.3.1.32). Catalysed by maleylacetate reductase: ACP92_18550.
- 2,3,5-Trichloromaleylacetate <=> 2,4-Dichloro-3-oxoadipate. 2,3,5-Trichloromaleylacetate + 2 NADPH + 2 H+ <=> 2,4-Dichloro-3-oxoadipate + 2 NADP+ + Hydrochloric acid (R09138, EC 1.3.1.32). Catalysed by maleylacetate reductase: ACP92_18550.
- 3-Chloro-2-methyldienelactone <=> 3-Chloro-2-methylmaleylacetate. 3-Chloro-2-methyldienelactone + H2O <=> 3-Chloro-2-methylmaleylacetate (R09220, EC 3.1.1.45). Catalysed by carboxymethylenebutenolidase: ACP92_02270.
- 2-Chloro-5-methyl-cis-dienelactone <=> 2-Chloro-5-methylmaleylacetate. 2-Chloro-5-methyl-cis-dienelactone + H2O <=> 2-Chloro-5-methylmaleylacetate (R09222, EC 3.1.1.45). Catalysed by carboxymethylenebutenolidase: ACP92_02270.
- 2-Chloro-5-methylmaleylacetate <=> 5-Methylmaleylacetate. 2-Chloro-5-methylmaleylacetate + NADH + H+ <=> 5-Methylmaleylacetate + NAD+ + Hydrochloric acid (R09223, EC 1.3.1.32). Catalysed by maleylacetate reductase: ACP92_18550.
- 5-Methylmaleylacetate <=> 2-Methyl-3-oxoadipate. 5-Methylmaleylacetate + NADH + H+ <=> 2-Methyl-3-oxoadipate + NAD+ (R09224, EC 1.3.1.32). Catalysed by maleylacetate reductase: ACP92_18550.
- Ethanol <=> Acetaldehyde. Ethanol + Ubiquinone <=> Acetaldehyde + Ubiquinol (R09479, EC 1.1.5.5). Catalysed by alcohol dehydrogenase (quinone), cytochrome c subunit: ACP92_16735, ACP92_22370.
- 1D-chiro-Inositol <=> 1-Keto-D-chiro-inositol. 1D-chiro-Inositol + NAD+ <=> 1-Keto-D-chiro-inositol + NADH + H+ (R09951, EC 1.1.1.369). Catalysed by myo-inositol 2-dehydrogenase / D-chiro-inositol 1-dehydrogenase: ACP92_12090, ACP92_12095.
- Methanesulfonic acid <=> Sulfite. Methanesulfonic acid + Reduced FMN + Oxygen <=> FMN + Sulfite + H2O + Formaldehyde (R10206, EC 1.14.14.34, 1.14.14.5). Catalysed by FMN reductase: ACP92_04760, ACP92_08180; alkanesulfonate monooxygenase: ACP92_07910, ACP92_08190.
- Oxamate <=> Ammonia + Oxalate. Oxamate + H2O <=> Oxalate + Ammonia (R11617, EC 3.5.1.126). Catalysed by oxamate amidohydrolase: ACP92_18865.
- beta-L-Fucopyranose <=> L-Fucono-1,5-lactone. beta-L-Fucopyranose + NADP+ <=> L-Fucono-1,5-lactone + NADPH + H+ (R13105, EC 1.1.1.435). Catalysed by L-fucose dehydrogenase: ACP92_05240.
- 3,24-Dioxocholest-4-en-26-oyl-CoA <=> 3-Oxochol-4-en-24-oyl-CoA. 3,24-Dioxocholest-4-en-26-oyl-CoA + CoA <=> 3-Oxochol-4-en-24-oyl-CoA + Propanoyl-CoA (R13467, EC 2.3.1.16). Catalysed by acetyl-CoA acyltransferase: ACP92_01265.
- 3,22-Dioxochol-4-en-24-oyl-CoA <=> 3-Oxopregnene-20-carboxyl-CoA. 3,22-Dioxochol-4-en-24-oyl-CoA + CoA <=> 3-Oxopregnene-20-carboxyl-CoA + Acetyl-CoA (R13471, EC 2.3.1.16). Catalysed by acetyl-CoA acyltransferase: ACP92_01265.
- 3-[(3aS,4S,5R,7aS)-5-Hydroxy-7a-methyl-1-oxooctahydro-1H-inden-4-yl]-3-oxopropanoyl-CoA <=> (3aS,4S,5R,7aS)-5-Hydroxy-7a-methyl-1-oxooctahydro-1H-indene-4-carboxyl-CoA + Acetyl-CoA. 3-[(3aS,4S,5R,7aS)-5-Hydroxy-7a-methyl-1-oxooctahydro-1H-inden-4-yl]-3-oxopropanoyl-CoA + CoA <=> (3aS,4S,5R,7aS)-5-Hydroxy-7a-methyl-1-oxooctahydro-1H-indene-4-carboxyl-CoA + Acetyl-CoA (R13479, EC 2.3.1.16). Catalysed by acetyl-CoA acyltransferase: ACP92_01265.
- 9-Carboxy-6-methyl-3,7-dioxononanoyl-CoA <=> 7-Carboxy-4-methyl-5-oxoheptanoyl-CoA. 9-Carboxy-6-methyl-3,7-dioxononanoyl-CoA + CoA <=> 7-Carboxy-4-methyl-5-oxoheptanoyl-CoA + Acetyl-CoA (R13483, EC 2.3.1.16). Catalysed by acetyl-CoA acyltransferase: ACP92_01265.
- Guanidine <=> Carboxyguanidine. ATP + Guanidine + HCO3- <=> ADP + Orthophosphate + Carboxyguanidine (R13626, EC 6.3.4.26). Catalysed by urea/guanidine carboxylase: ACP92_20535, ACP92_22325.

## Other genes on the map
- ACP92_05110: ribose ABC transporter [K02431; EC 5.1.3.29]
- ACP92_14190: 2Fe-2S ferredoxin [K04755]
- ACP92_14315: ferredoxin [K04755]
- ACP92_15740: 2Fe-2S ferredoxin [K04755]
- ACP92_04765: alkanesulfonate monooxygenase [K17228; EC 1.14.14.35]

## Modules complete in this genome
- Pentose phosphate pathway, non-oxidative phase, fructose-6P => ribose-5P (M00007)
- Entner-Doudoroff pathway, glucose-6P => glyceraldehyde-3P + pyruvate (M00008)
- Dissimilatory nitrate reduction, nitrate => ammonia (M00530)
- Benzoate degradation, benzoate => catechol / methylbenzoate => methylcatechol (M00551)
- Nicotinate degradation, nicotinate => fumarate (M00622)
- Catechol ortho-cleavage, catechol => 3-oxoadipate (M00568)
- Phosphate acetyltransferase-acetate kinase pathway, acetyl-CoA => acetate (M00579)
- CAM (Crassulacean acid metabolism), dark (M00168)
- Nitrogen fixation, nitrogen => ammonia (M00175)
- Methylcitrate cycle (M00982)
